Galactose metabolism in Enterococcus faecium E2369
Subsystem of AGORA2 Enterococcus faecium E2369, a genome-scale metabolic model of Enterococcus faecium E2369, version 2.01. It holds 10 reactions and 11 genes.

1. 6-phospho-beta-galactosidase, EC 3.2.1.85
   H2O + Lactose 6-phosphate <=> 6-Phospho-D-galactose + D-glucose  (cytosol)

2. 6-phospho-beta-galactosidase, EC 3.2.1.85
   H2O + Lactose 6-phosphate <=> 6-Phospho-D-galactose + beta D-glucose  (cytosol)
   Genes: OM5_RS17300

3. galactose-6-phosphate isomerase, EC 5.3.1.26
   6-Phospho-D-galactose <=> D-Tagatose 6-phosphate  (cytosol)

4. b-galactosidase, EC 3.2.1.23
   H2O + Lactose => D-Galactose + D-glucose  (cytosol)
   Genes: OM5_RS03905 or OM5_RS03900

5. Galactokinase, EC 2.7.1.6
   ATP + D-Galactose => ADP + D-galactopyranose 1-phosphate + H+  (cytosol)
   Genes: OM5_RS13970

6. Galactose-1-Phosphate Uridylyltransferase, EC 2.7.7.10, 2.7.7.64
   D-galactopyranose 1-phosphate + H+ + UTP <=> Diphosphate + UDP-D-galactose(2-)  (cytosol)
   Genes: OM5_RS04380

7. UDPglucose 4-Epimerase, EC 5.1.3.2
   UDPglucose <=> UDP-D-galactose(2-)  (cytosol)
   Genes: OM5_RS13675 or OM5_RS04385

8. UDPglucose-Hexose-1-Phosphate Uridylyltransferase, EC 2.7.7.12
   D-galactopyranose 1-phosphate + UDPglucose <=> D-Glucose 1-phosphate + UDP-D-galactose(2-)  (cytosol)

9. UTP-Glucose-1-Phosphate Uridylyltransferase, EC 2.7.7.9
   D-Glucose 1-phosphate + H+ + UTP <=> Diphosphate + UDPglucose  (cytosol)
   Genes: OM5_RS05285 or OM5_RS15205

10. Tagatose-bisphosphate aldolase, EC 4.1.2.40
   D-Tagatose 1,6-biphosphate <=> Dihydroxyacetone phosphate + Glyceraldehyde 3-phosphate  (cytosol)
   Genes: OM5_RS07155 or OM5_RS05000